Cell wall biosynthesis in Lactococcus garvieae Tac2
Subsystem of AGORA2 Lactococcus garvieae Tac2, a genome-scale metabolic model of Lactococcus garvieae Tac2, version 2.01. It holds 60 reactions and 41 genes.
Reactions are grouped by the subsystem they have in other AGORA2 strains.

1. R07384 (CDPEAS)
   CMP + 2 proton + Plasmenylethanolamine <=> 1-Alkenyl-2-acylglycerol + CDP-ethanolamine(1-)  (cytoplasm)
   Genes: C268_RS0110025 or mraY

2. CDP-glycerol polyglycerophosphate glycerophosphotransferase (CDPGLYCGPT)
   N-Acetyl-beta-D-mannosaminyl-1,4-N-acetyl-D- glucosaminyldiphosphoundecaprenol + 45 CDPglycerol <=> 45 CMP + 45 proton + Prenol-45n teichoic acid  (cytoplasm)
   Genes: C268_RS11515 and C268_RS0100155

3. D-alanine-polyphosphoribitol ligase (ALAPGPL)
   45 D-alanine + 45 ATP + Prenol-45n teichoic acid => 45 AMP + 45 Water + 45 Diphosphate + Prenol-45n teichoic acid-alanine substituted  (cytoplasm)
   Genes: C268_RS0109300 and (C268_RS0109295 or WP_004257293.1) and C268_RS0109285 and C268_RS0109290

4. Teichoic acid D-alanine substituted export (TECAAE)
   Peptidoglycan polymer (n-1 subunits) + Prenol-45n teichoic acid-alanine substituted <=> glycerol teichoic acid (n=45), linked, D-ala substituted + Undecaprenyl phosphate  (cytoplasm)
   Genes: C268_RS0100125 and C268_RS0100120

5. UDP-N-acetylglucosamine:undecaprenylphosphate N-acetylglucosamine -1-phosphate transferase (ACGAMT), EC 2.7.8.33
   UDP-N-acetyl-alpha-D-glucosamine(2-) + Undecaprenyl phosphate => UMP + Undecaprenyl diphospho N-acetyl-glucosamine  (cytoplasm)
   Genes: C268_RS0100605

6. Minor teichoic acid synthesis (n=30) (TECA4S)
   Water + 30 UDP-N-acetyl-D-galactosamine(2-) + 30 UDPglucose <=> minor teichoic acid (acetylgalactosamine glucose phosphate, n=30) + 30 UDP + 30 UMP  (cytoplasm)

7. phospho-N-acetylmuramoyl-pentapeptide-transferase (gamma-glutamate) (PAPPT2), EC 2.7.8.13
   UDP-N-acetylmuramoyl-L-alanyl-gamma-D-glutamyl-L-lysyl-D-alanyl-D-alanine + Undecaprenyl phosphate => Undecaprenyl-diphospho-N-acetylmuramoyl-L-alanyl-gamma-D-glutamyl-L-lysyl-D-alanyl-D-alanine + UMP  (cytoplasm)
   Genes: C268_RS0110025 or mraY

8. UDP-N-acetylglucosamine-N-acetylmuramyl-(pentapeptide)pyrophosphoryl-undecaprenol N-acetylglucosamine transferase (UAGPT2), EC 2.4.1.227
   Undecaprenyl-diphospho-N-acetylmuramoyl-L-alanyl-gamma-D-glutamyl-L-lysyl-D-alanyl-D-alanine + UDP-N-acetyl-alpha-D-glucosamine(2-) => proton + Undecaprenyl-diphospho-N-acetylmuramoyl-(N-acetylglucosamine)-L-alanyl-gamma-D-glutamyl-L-lysyl-D-alanyl-D-alanine + UDP  (cytoplasm)
   Genes: C268_RS0100800 or WP_004259083.1

9. glutamine synthetase (uaaGgla) (GLNSP2), EC 6.3.1.2
   ATP + Ammonium + Undecaprenyl-diphospho-N-acetylmuramoyl-(N-acetylglucosamine)-L-alanyl-gamma-D-glutamyl-L-lysyl-D-alanyl-D-alanine => ADP + proton + hydrogenphosphate + Undecaprenyl-diphospho-N-acetylmuramoyl-(N-acetylglucosamine)-L-alanyl-D-isoglutaminyl-L-lysyl-D-alanyl-D-alanine  (cytoplasm)
   Genes: C268_RS0106800

10. phospho-N-acetylmuramoyl-pentapeptide-transferase (meso-2,6-diaminopimelate) (PAPPT3), EC 2.7.8.13
   Undecaprenyl phosphate + UDP-N-acetylmuramoyl-L-alanyl-D-glutamyl-meso-2,6-diaminopimeloyl-D-alanyl-D-alanine => Undecaprenyl-diphospho-N-acetylmuramoyl-L-alanyl-D-glutamyl-meso-2,6-diaminopimeloyl-D-alanyl-D-alanine + UMP  (cytoplasm)
   Genes: C268_RS0110025 or mraY

11. UDP-N-acetylglucosamine-N-acetylmuramyl-(pentapeptide)pyrophosphoryl-undecaprenol N-acetylglucosamine transferase (UAGPT3), EC 2.4.1.227
   UDP-N-acetyl-alpha-D-glucosamine(2-) + Undecaprenyl-diphospho-N-acetylmuramoyl-L-alanyl-D-glutamyl-meso-2,6-diaminopimeloyl-D-alanyl-D-alanine => proton + Undecaprenyl-diphospho-N-acetylmuramoyl-(N-acetylglucosamine)-L-ala-D-glu-meso-2,6-diaminopimeloyl-D-ala-D-ala + UDP  (cytoplasm)
   Genes: WP_004259083.1 or C268_RS0100800

12. glutamine synthetase (uaagmda) (GLNSP3), EC 6.3.1.2
   ATP + Ammonium + Undecaprenyl-diphospho-N-acetylmuramoyl-(N-acetylglucosamine)-L-ala-D-glu-meso-2,6-diaminopimeloyl-D-ala-D-ala => ADP + proton + hydrogenphosphate + Undecaprenyl-diphospho-N-acetylmuramoyl-(N-acetylglucosamine)-L-alanyl-D-glutaminyl-meso-2,6-diaminopimeloyl-D-alanyl-D-alanine  (cytoplasm)
   Genes: C268_RS0106800

13. Peptidoglycan subunit synthesis (PEPGLY)
   Peptidoglycan polymer (n-1 subunits) + proton + Undecaprenyl-diphospho-N-acetylmuramoyl-(N-acetylglucosamine)-L-ala-D-glu-meso-2,6-diaminopimeloyl-D-ala-D-ala => Peptidoglycan polymer (n subunits) + Carbon dioxide + Undecaprenyl diphosphate  (cytoplasm)
   Genes: C268_RS0104285 or C268_RS0101025 or C268_RS0104085 or C268_RS0101575

14. undecaprenyl-diphosphatase (UDCPDP), EC 3.6.1.27
   Water + Undecaprenyl diphosphate => proton + hydrogenphosphate + Undecaprenyl phosphate  (cytoplasm)
   Genes: I6G86_RS06885 or C268_RS0107435

15. Teichoic acid glucose substituted export (TECAGE)
   Peptidoglycan polymer (n-1 subunits) + Prenol-45n teichoic acid-glucose substituted <=> glycerol teichoic acid (n=45), linked, glucose substituted + Undecaprenyl phosphate  (cytoplasm)
   Genes: C268_RS0100125 and C268_RS0100120

16. Teichoic acid unsubstituted export (TECAUE)
   Peptidoglycan polymer (n-1 subunits) + Prenol-45n teichoic acid <=> glycerol teichoic acid (n=45), linked, unsubstituted + Undecaprenyl phosphate  (cytoplasm)
   Genes: C268_RS0100120 and C268_RS0100125

17. Polyglycerol-phosphate alpha-glucosyltransferase (PGPGT)
   Prenol-45n teichoic acid + 45 UDPglucose <=> 45 proton + Prenol-45n teichoic acid-glucose substituted + 45 UDP  (cytoplasm)

18. Ethanolamine ammonia-lyase (ETHAAL), EC 4.3.1.7
   Ethanolamine => Acetaldehyde + Ammonium  (cytoplasm)
   Genes: purB or C268_RS0107035

19. glucosamine-1-phosphate N-acetyltransferase (G1PACT), EC 2.3.1.157
   Acetyl-CoA + D-Glucosamine 1-phosphate => N-Acetyl-D-glucosamine 1-phosphate + Coenzyme A + proton  (cytoplasm)
   Genes: 1229518.3.522_5_4.peg

20. glutamine synthetase (uaaAgld) (GLNSP1), EC 6.3.1.2
   ATP + Ammonium + Undecaprenyl-diphospho-N-acetylmuramoyl-(N-acetylglucosamine)-L-alanyl-D-glutamyl-L-lysyl-D-alanyl-D-alanine => ADP + proton + hydrogenphosphate + Undecaprenyl-diphospho-N-acetylmuramoyl-(N-acetylglucosamine)-L-alanyl-D-glutaminyl-L-lysyl-D-alanyl-D-alanine  (cytoplasm)
   Genes: C268_RS0106800

21. Hexadecanoyl(palmitoyl)-glycerol-3-phosphate O-acyltransferase (HDG3PACT)
   Glycerol 3-phosphate + fa6coa,Iso-C16:0 CoA Isohexadecanoyl-CoA <=> 1-hexadecanoyl-sn-glycerol 3-phosphate + Coenzyme A  (cytoplasm)
   Genes: plsY or (C268_RS0110875 and C268_RS0105865)

22. phosphoglucosamine mutase (PGAMT), EC 5.4.2.10
   D-Glucosamine 1-phosphate <=> D-Glucosamine 6-phosphate  (cytoplasm)
   Genes: 1229518.3.829_3.peg

23. Stearoyl-glycerol-3-phosphate O-acyltransferase (SGAT)
   Glycerol 3-phosphate + Stearoyl-CoA (n-C18:0CoA) => 1-octadecanoyl-sn-glycerol 3-phosphate + Coenzyme A  (cytoplasm)
   Genes: plsY or (C268_RS0110875 and C268_RS0105865)

24. Tetradecanoyl-CoA(myristoyl)-glycerol-3-phosphate O-acyltransferase (TDG3PACT)
   Glycerol 3-phosphate + Tetradecanoyl-CoA (n-C14:0CoA) <=> 1-tetradecanoyl-sn-glycerol 3-phosphate + Coenzyme A  (cytoplasm)
   Genes: plsY or (C268_RS0105865 and C268_RS0110875)

25. DTDP-4-Dehydrorhamnose 3, 5-Epimerase (TDPDRE), EC 5.1.3.13
   dTDP-4-dehydro-6-deoxy-alpha-D-glucose(2-) => dTDP-4-dehydro-6-deoxy-L-mannose(2-)  (cytoplasm)
   Genes: WP_003133685.1 or C268_RS0101755

26. myristoyl-lipoteichoic acid synthesis (n=24), linked, unsubstituted (TECA1S140), EC 2.7.8.12
   24 CDPglycerol + Diglucosyl-1,2 dimyristoylglycerol <=> 24 CMP + 24 proton + Myristoyllipoteichoic acid (n=24), linked, unsubstituted  (cytoplasm)
   Genes: C268_RS11515

27. Myristoyl-lipoteichoic acid synthesis n=24 unlinked D-alanine substituted (TECA3S140)
   24 D-alanine + 24 ATP + Myristoyllipoteichoic acid (n=24), linked, unsubstituted => 24 AMP + 24 Water + Myristoyllipoteichoic acid (n=24), linked, D-alanine substituted + 24 Diphosphate  (cytoplasm)
   Genes: C268_RS0109300

28. myristoyl-lipoteichoic acid synthesis (n=24), linked, N-acetylglucosamine substituted (TECA5S140), EC 2.7.8.-
   Myristoyllipoteichoic acid (n=24), linked, unsubstituted + 24 UDP-N-acetyl-alpha-D-glucosamine(2-) <=> 24 proton + Myristoyllipoteichoic acid (n=24), linked, N-acetyl-D-glucosamine + 24 UDP  (cytoplasm)
   Genes: C268_RS0100605

29. palmitoyl-lipoteichoic acid synthesis (n=24), linked, unsubstituted (TECA1S160), EC 2.7.8.12
   24 CDPglycerol + Diglucosyl-1,2 dipalmitoylglycerol <=> 24 CMP + 24 proton + Palmitoyllipoteichoic acid (n=24), linked, unsubstituted  (cytoplasm)
   Genes: C268_RS11515

30. Palmitoyl-lipoteichoic acid synthesis n=24 unlinked D-alanine substituted (TECA3S160)
   24 D-alanine + 24 ATP + Palmitoyllipoteichoic acid (n=24), linked, unsubstituted => 24 AMP + 24 Water + Palmitoyllipoteichoic acid (n=24), linked, D-alanine substituted + 24 Diphosphate  (cytoplasm)
   Genes: C268_RS0109300

31. palmitoyl-lipoteichoic acid synthesis (n=24), linked, N-acetylglucosamine substituted (TECA5S160), EC 2.7.8.-
   Palmitoyllipoteichoic acid (n=24), linked, unsubstituted + 24 UDP-N-acetyl-alpha-D-glucosamine(2-) <=> 24 proton + Palmitoyllipoteichoic acid (n=24), linked, N-acetyl-D-glucosamine + 24 UDP  (cytoplasm)
   Genes: C268_RS0100605

32. stearoyl-lipoteichoic acid synthesis (n=24), linked, unsubstituted (TECA1S180), EC 2.7.8.12
   24 CDPglycerol + Diglucosyl-1,2 distearoylglycerol <=> 24 CMP + 24 proton + Stearoyllipoteichoic acid (n=24), linked, unsubstituted  (cytoplasm)
   Genes: C268_RS11515

33. Stearoyl-lipoteichoic acid synthesis n=24 unlinked D-alanine substituted (TECA3S180)
   24 D-alanine + 24 ATP + Stearoyllipoteichoic acid (n=24), linked, unsubstituted => 24 AMP + 24 Water + 24 Diphosphate + Stearoyllipoteichoic acid (n=24), linked, D-alanine substituted  (cytoplasm)
   Genes: C268_RS0109300

34. stearoyl-lipoteichoic acid synthesis (n=24), linked, N-acetylglucosamine substituted (TECA5S180), EC 2.7.8.-
   Stearoyllipoteichoic acid (n=24), linked, unsubstituted + 24 UDP-N-acetyl-alpha-D-glucosamine(2-) <=> 24 proton + Stearoyllipoteichoic acid (n=24), linked, N-acetyl-D-glucosamine + 24 UDP  (cytoplasm)
   Genes: C268_RS0100605

35. anteisopentadecanoyl-lipoteichoic acid synthesis (n=24), linked, unsubstituted (TECA1SAI15), EC 2.7.8.12
   24 CDPglycerol + Diglucosyl-1,2 dianteisopentadecanoylglycerol <=> Anteisopentadecanoyllipoteichoic acid (n=24), linked, unsubstituted + 24 CMP + 24 proton  (cytoplasm)
   Genes: C268_RS11515

36. Anteisopentadecanoyl-lipoteichoic acid synthesis n=24 unlinked D-alanine substituted (TECA3SAI15)
   Anteisopentadecanoyllipoteichoic acid (n=24), linked, unsubstituted + 24 D-alanine + 24 ATP => Anteisopentadecanoyllipoteichoic acid (n=24), linked, D-alanine substituted + 24 AMP + 24 Water + 24 Diphosphate  (cytoplasm)
   Genes: C268_RS0109300

37. anteisopentadecanoyl-lipoteichoic acid synthesis (n=24), linked, N-acetylglucosamine substituted (TECA5SAI15), EC 2.7.8.-
   Anteisopentadecanoyllipoteichoic acid (n=24), linked, unsubstituted + 24 UDP-N-acetyl-alpha-D-glucosamine(2-) <=> Anteisopentadecanoyllipoteichoic acid (n=24), linked, N-acetyl-D-glucosamine + 24 proton + 24 UDP  (cytoplasm)
   Genes: C268_RS0100605

38. anteisoheptadecanoyl-lipoteichoic acid synthesis (n=24), linked, unsubstituted (TECA1SAI17), EC 2.7.8.12
   24 CDPglycerol + Diglucosyl-1,2 dianteisoheptadecanoylglycerol <=> Anteisoheptadecanoyllipoteichoic acid (n=24), linked, unsubstituted + 24 CMP + 24 proton  (cytoplasm)
   Genes: C268_RS11515

39. Anteisoheptadecanoyl-lipoteichoic acid synthesis n=24 unlinked D-alanine substituted (TECA3SAI17)
   Anteisoheptadecanoyllipoteichoic acid (n=24), linked, unsubstituted + 24 D-alanine + 24 ATP => Anteisoheptadecanoyllipoteichoic acid (n=24), linked, D-alanine substituted + 24 AMP + 24 Water + 24 Diphosphate  (cytoplasm)
   Genes: C268_RS0109300

40. anteisoheptadecanoyl-lipoteichoic acid synthesis (n=24), linked, N-acetylglucosamine substituted (TECA5SAI17), EC 2.7.8.-
   Anteisoheptadecanoyllipoteichoic acid (n=24), linked, unsubstituted + 24 UDP-N-acetyl-alpha-D-glucosamine(2-) <=> Anteisoheptadecanoyllipoteichoic acid (n=24), linked, N-acetyl-D-glucosamine + 24 proton + 24 UDP  (cytoplasm)
   Genes: C268_RS0100605

41. isotetradecanoyl-lipoteichoic acid synthesis (n=24), linked, unsubstituted (TECA1SI14), EC 2.7.8.12
   24 CDPglycerol + Diglucosyl-1,2 diisotetradecanoylglycerol <=> 24 CMP + 24 proton + Isotetradecanoyllipoteichoic acid (n=24), linked, unsubstituted  (cytoplasm)
   Genes: C268_RS11515

42. Isotetradecanoyl-lipoteichoic acid synthesis n=24 unlinked D-alanine substituted (TECA3SI14)
   24 D-alanine + 24 ATP + Isotetradecanoyllipoteichoic acid (n=24), linked, unsubstituted => 24 AMP + 24 Water + Isotetradecanoyllipoteichoic acid (n=24), linked, D-alanine substituted + 24 Diphosphate  (cytoplasm)
   Genes: C268_RS0109300

43. isotetradecanoyl-lipoteichoic acid synthesis (n=24), linked, N-acetylglucosamine substituted (TECA5SI14), EC 2.7.8.-
   Isotetradecanoyllipoteichoic acid (n=24), linked, unsubstituted + 24 UDP-N-acetyl-alpha-D-glucosamine(2-) <=> 24 proton + Isotetradecanoyllipoteichoic acid (n=24), linked, N-acetyl-D-glucosamine + 24 UDP  (cytoplasm)
   Genes: C268_RS0100605

44. isopentadecanoyl-lipoteichoic acid synthesis (n=24), linked, unsubstituted (TECA1SI15), EC 2.7.8.12
   24 CDPglycerol + Diglucosyl-1,2 diisopentadecanoylglycerol <=> 24 CMP + 24 proton + Isopentadecanoyllipoteichoic acid (n=24), linked, unsubstituted  (cytoplasm)
   Genes: C268_RS11515

45. Isopentadecanoyl-lipoteichoic acid synthesis n=24 unlinked D-alanine substituted (TECA3SI15)
   24 D-alanine + 24 ATP + Isopentadecanoyllipoteichoic acid (n=24), linked, unsubstituted => 24 AMP + 24 Water + Isopentadecanoyllipoteichoic acid (n=24), linked, D-alanine substituted + 24 Diphosphate  (cytoplasm)
   Genes: C268_RS0109300

46. isopentadecanoyl-lipoteichoic acid synthesis (n=24), linked, N-acetylglucosamine substituted (TECA5SI15), EC 2.7.8.-
   Isopentadecanoyllipoteichoic acid (n=24), linked, unsubstituted + 24 UDP-N-acetyl-alpha-D-glucosamine(2-) <=> 24 proton + Isopentadecanoyllipoteichoic acid (n=24), linked, N-acetyl-D-glucosamine + 24 UDP  (cytoplasm)
   Genes: C268_RS0100605

47. isohexadecanoyl-lipoteichoic acid synthesis (n=24), linked, unsubstituted (TECA1SI16), EC 2.7.8.12
   24 CDPglycerol + Diglucosyl-1,2 diisohexadecanoylglycerol <=> 24 CMP + 24 proton + Isohexadecanoyllipoteichoic acid (n=24), linked, unsubstituted  (cytoplasm)
   Genes: C268_RS11515

48. Isohexadecanoyl-lipoteichoic acid synthesis n=24 unlinked D-alanine substituted (TECA3SI16)
   24 D-alanine + 24 ATP + Isohexadecanoyllipoteichoic acid (n=24), linked, unsubstituted => 24 AMP + 24 Water + Isohexadecanoyllipoteichoic acid (n=24), linked, D-alanine substituted + 24 Diphosphate  (cytoplasm)
   Genes: C268_RS0109300

49. isohexadecanoyl-lipoteichoic acid synthesis (n=24), linked, N-acetylglucosamine substituted (TECA5SI16), EC 2.7.8.-
   Isohexadecanoyllipoteichoic acid (n=24), linked, unsubstituted + 24 UDP-N-acetyl-alpha-D-glucosamine(2-) <=> 24 proton + Isohexadecanoyllipoteichoic acid (n=24), linked, N-acetyl-D-glucosamine + 24 UDP  (cytoplasm)
   Genes: C268_RS0100605

50. isoheptadecanoyl-lipoteichoic acid synthesis (n=24), linked, unsubstituted (TECA1SI17), EC 2.7.8.12
   24 CDPglycerol + Diglucosyl-1,2 diisoheptadecanoylglycerol <=> 24 CMP + 24 proton + Isoheptadecanoyllipoteichoic acid (n=24), linked, unsubstituted  (cytoplasm)
   Genes: C268_RS11515

51. Isoheptadecanoyl-lipoteichoic acid synthesis n=24 unlinked D-alanine substituted (TECA3SI17)
   24 D-alanine + 24 ATP + Isoheptadecanoyllipoteichoic acid (n=24), linked, unsubstituted => 24 AMP + 24 Water + Isoheptadecanoyllipoteichoic acid (n=24), linked, D-alanine substituted + 24 Diphosphate  (cytoplasm)
   Genes: C268_RS0109300

52. isoheptadecanoyl-lipoteichoic acid synthesis (n=24), linked, N-acetylglucosamine substituted (TECA5SI17), EC 2.7.8.-
   Isoheptadecanoyllipoteichoic acid (n=24), linked, unsubstituted + 24 UDP-N-acetyl-alpha-D-glucosamine(2-) <=> 24 proton + Isoheptadecanoyllipoteichoic acid (n=24), linked, N-acetyl-D-glucosamine + 24 UDP  (cytoplasm)
   Genes: C268_RS0100605

53. UDP-N-acetylenolpyruvoylglucosamine reductase (UAPGR), EC 1.1.1.158
   proton + Nicotinamide adenine dinucleotide phosphate - reduced + UDP-N-acetyl-3-O-(1-carboxyvinyl)-D-glucosamine => Nicotinamide adenine dinucleotide phosphate + UDP-N-acetylmuramate  (cytoplasm)
   Genes: WP_004257737.1 or C268_RS0100280

54. UDP-N-acetylmuramoyl-L-alanine synthetase (UAMAS), EC 6.3.2.8
   L-alanine + ATP + UDP-N-acetylmuramate => ADP + proton + hydrogenphosphate + UDP-N-acetylmuramoyl-L-alanine  (cytoplasm)
   Genes: C268_RS0109420

55. UDP-N-acetylmuramoyl-L-alanyl-D-glutamate synthetase (UAMAGS), EC 6.3.2.9
   ATP + D-Glutamate + UDP-N-acetylmuramoyl-L-alanine => ADP + proton + hydrogenphosphate + UDP-N-acetylmuramoyl-L-alanyl-D-glutamate  (cytoplasm)
   Genes: murD or C268_RS0100795

56. UDP-N-acetylmuramoyl-L-alanyl-D-glutamate:L-lysine ligase (AMAGLL)
   ATP + L-lysine + UDP-N-acetylmuramoyl-L-alanyl-D-glutamate <=> ADP + proton + hydrogenphosphate + UDP-N-acetylmuramoyl-L-alanyl-alpha-D-glutamyl-L-lysine  (cytoplasm)
   Genes: I6G86_RS01405 or C268_RS0101870

57. UDP-N-acetylmuramoyl-L-alanyl-D-glutamyl-meso-2,6-diaminopimelate synthetase (UAAGDS), EC 6.3.2.13
   meso-2,6-Diaminoheptanedioate + ATP + UDP-N-acetylmuramoyl-L-alanyl-D-glutamate => ADP + proton + hydrogenphosphate + UDP-N-acetylmuramoyl-L-alanyl-D-gamma-glutamyl-meso-2,6-diaminopimelate  (cytoplasm)
   Genes: I6G86_RS09875 or WP_004257104.1

58. UDP-N-acetylmuramoyl-L-alanyl-D-glutamyl-meso-2,6-diaminopimeloyl-D-alanyl-D-alanine synthetase (UGMDDS), EC 6.3.2.15
   D-Alanyl-D-alanine + ATP + UDP-N-acetylmuramoyl-L-alanyl-D-gamma-glutamyl-meso-2,6-diaminopimelate => ADP + proton + hydrogenphosphate + UDP-N-acetylmuramoyl-L-alanyl-D-glutamyl-meso-2,6-diaminopimeloyl-D-alanyl-D-alanine  (cytoplasm)

59. Undecaprenyl diphosphate synthase (UDCPDPS), EC 2.5.1.31
   Farnesyl diphosphate + 8 Isopentenyl diphosphate => 8 Diphosphate + Undecaprenyl diphosphate  (cytoplasm)
   Genes: C268_RS0105815

60. URFGTT, EC 2.1.1.-
   2-Octaprenyl-6-methoxy-1,4-benzoquinone + S-Adenosyl-L-methionine => 2-Octaprenyl-3-methyl-6-methoxy-1,4-benzoquinone + S-Adenosyl-L-homocysteine + proton  (cytoplasm)
   Genes: 1229518.3.423_13.peg